# Cardiolipin Biosynthesis CL(a-13:0/i-21:0/a-17:0/18:2(9Z,11Z))[rac] (SMP0529066)

Organism: Mus musculus
Category: Metabolite Pathway / Metabolic

## Summary
Cardiolipin (CL) is an important component of the inner mitochondrial membrane where it constitutes about 20% of the total lipid composition. It is essential for the optimal function of numerous enzymes that are involved in mitochondrial energy metabolism (Wikipedia). Cardiolipin biosynthesis occurs mainly in the mitochondria, but there also exists an alternative synthesis route for CDP-diacylglycerol that takes place in the endoplasmic reticulum. This second route may supplement this pathway. All membrane-localized enzymes are coloured dark green in the image. First, dihydroxyacetone phosphate (or glycerone phosphate) from glycolysis is used by the cytosolic enzyme glycerol-3-phosphate dehydrogenase [NAD(+)] to synthesize sn-glycerol 3-phosphate. Second, the mitochondrial outer membrane enzyme glycerol-3-phosphate acyltransferase esterifies an acyl-group to the sn-1 position of sn-glycerol 3-phosphate to form 1-acyl-sn-glycerol 3-phosphate (lysophosphatidic acid or LPA). Third, the enzyme 1-acyl-sn-glycerol-3-phosphate acyltransferase converts LPA into phosphatidic acid (PA or 1,2-diacyl-sn-glycerol 3-phosphate) by esterifying an acyl-group to the sn-2 position of the glycerol backbone. PA is then transferred to the inner mitochondrial membrane to continue cardiolipin synthesis. Fourth, magnesium-dependent phosphatidate cytidylyltransferase catalyzes the conversion of PA into CDP-diacylglycerol. Fifth, CDP-diacylglycerol--glycerol-3-phosphate 3-phosphatidyltransferase synthesizes phosphatidylglycerophosphate (PGP). Sixth, phosphatidylglycerophosphatase and protein-tyrosine phosphatase dephosphorylates PGP to form phosphatidylglycerol (PG). Last, cardiolipin synthase catalyzes the synthesis of cardiolipin by transferring a phosphatidyl group from a second CDP-diacylglycerol to PG. It requires a divalent metal cation cofactor.

## Proteins
Glycerol-3-phosphate dehydrogenase [NAD(+)], cytoplasmic (Gpd1, P13707); Glycerol-3-phosphate dehydrogenase [NAD(+)], cytoplasmic (Gpd1, Q5DTS5); 1-Acyl-sn-glycerol-3-phosphate acyltransferase epsilon (Agpat5, Q9D1E8); 1-acyl-sn-glycerol-3-phosphate acyltransferase epsilon (Agpat5, Q8CGN6); Phosphatidate cytidylyltransferase 2 (Cds2, Q99L43); Phosphatidate cytidylyltransferase 2 (Cds2, Q6NSU1); CDP-diacylglycerol--glycerol-3-phosphate 3-phosphatidyltransferase, mitochondrial (Pgs1, Q8BHF7); CDP-diacylglycerol--glycerol-3-phosphate 3-phosphatidyltransferase, mitochondrial (Pgs1, Q8R4R7); Phosphatidylglycerophosphatase and protein-tyrosine phosphatase 1 (Ptpmt1, Q66GT5); Phosphatidylglycerophosphatase and protein-tyrosine phosphatase 1 (Ptpmt1, Q9D622); Glycerol-3-phosphate acyltransferase; Cardiolipin synthase

## Genes in the diagram
Gpam, Crls1

## Metabolites
Anteisotridecanoyl-CoA; CDP-DG(a-13:0/i-21:0); CDP-DG(a-17:0/18:2(9Z,11Z)); Coenzyme A; Cytidine monophosphate; Cytidine triphosphate; Dihydroxyacetone phosphate; Glycerol 3-phosphate; Hydrogen Ion; Isoheneicosanoyl-CoA; LysoPA(a-13:0/0:0); NAD; NADH; PA(a-13:0/i-21:0); PG(16:0/16:0); PGP(a-13:0/i-21:0); Phosphate; Pyrophosphate; Water

## Reactions among these elements
1. Dihydroxyacetone phosphate + NADH => Glycerol 3-phosphate + NAD; catalysed by Glycerol-3-phosphate dehydrogenase [NAD(+)], cytoplasmic (Gpd1)
2. Anteisotridecanoyl-CoA + Glycerol 3-phosphate => Coenzyme A + LysoPA(a-13:0/0:0); catalysed by Glycerol-3-phosphate acyltransferase
3. LysoPA(a-13:0/0:0) + Isoheneicosanoyl-CoA => PA(a-13:0/i-21:0) + Coenzyme A; catalysed by 1-Acyl-sn-glycerol-3-phosphate acyltransferase epsilon
4. Cytidine triphosphate + PA(a-13:0/i-21:0) => Pyrophosphate + CDP-DG(a-13:0/i-21:0); catalysed by Phosphatidate cytidylyltransferase 2
5. CDP-DG(a-13:0/i-21:0) + Glycerol 3-phosphate => PGP(a-13:0/i-21:0) + Cytidine monophosphate; catalysed by CDP-diacylglycerol--glycerol-3-phosphate 3-phosphatidyltransferase, mitochondrial

## References
PMID 3027100, PMID 3755721, PMID 3015943, PMID 1721057, PMID 16682971, PMID 16141072